Reactions with no subsystem in an organism or community that the file does not name
Subsystem of Caulobacter_AP07_pacbio.gbk_genome_proteins_newids (pranjan77/syncom_tests), a genome-scale metabolic model of an organism or community that the file does not name. It holds 24 reactions and 1 gene.

reaction | equation | compartment | EC | gene rule | PMID
Aryl alcohol dehydrogenase | NADH + Phenylacetaldehyde <=> NAD+ + Phenylethyl alcohol | cytosol | - | Caulobacter_AP07_pacbio_PROKKA_00439 | -
Acyl-CoA dehydrogenase (decanoyl-CoA) | Decanoyl-CoA (n-C10:0CoA) + NAD+ => Trans-Dec-2-enoyl-CoA + H+ + NADH | cytosol | 1.3.99.3 | - | -
Acyl-CoA dehydrogenase (dodecanoyl-CoA) | Dodecanoyl-CoA (n-C12:0CoA) + NAD+ => Trans-Dodec-2-enoyl-CoA + H+ + NADH | cytosol | - | - | -
Aconitase I | Citrate <=> Cis-Aconitate + H2O | cytosol | - | - | -
Aconitase II | Cis-Aconitate + H2O <=> Isocitrate | cytosol | - | - | -
Cytosine deaminase | Cytosine + H2O => Ammonia + Uracil | cytosol | - | - | -
DCTP deaminase | CTP + H2O => Ammonia + UTP | cytosol | - | - | -
Biomass reaction | 0.000223 10-Formyltetrahydrofolate + 0.513689 L-Alanine + 0.000223 S-Adenosyl-L-methionine + 0.295792 L-Arginine + 0.241055 L-Asparagine + 0.241055 L-Aspartate + 54.1248 ATP + 0.005205 Calcium + 0.005205 Chloride + 0.000576 CoA + 0.0001 Co2+ + 0.133508 CTP + 0.000709 Copper + 0.09158 L-Cysteine + 0.026166 DATP + 0.027017 DCTP + 0.027017 DGTP + 0.026166 DTTP + 0.000223 FAD + 0.006715 Fe2+ + 0.007808 Iron (Fe3+) + 0.26316 L-Glutamine + 0.26316 L-Glutamate + 0.612638 Glycine + 0.215096 GTP + 48.6015 H2O + 0.094738 L-Histidine + 0.290529 L-Isoleucine + 0.195193 Potassium + 0.450531 L-Leucine + 0.343161 L-Lysine + 0.153686 L-Methionine + 0.008675 Magnesium + 0.000223 5,10-Methylenetetrahydrofolate + 0.000691 Manganese + 0.0001 Menaquinol 8 + 0.001831 NAD+ + 0.000447 NADP+ + 0.185265 L-Phenylalanine + 0.221055 L-Proline + 0.000223 Pyridoxal 5'-phosphate + 0.000223 Riboflavin C17H20N4O6 + 0.215792 L-Serine + 0.004338 Sulfate + 0.000223 5,6,7,8-Tetrahydrofolate + 0.000223 Thiamine diphosphate + 0.253687 L-Threonine + 0.056843 L-Tryptophan + 0.137896 L-Tyrosine + 0.1 Undecaprenyl-diphospho-N-acetylmuramoyl-(N-acetylglucosamine)-L-ala-D-glu-meso-2,6-diaminopimeloyl-D-ala-D-ala + 0.144104 UTP + 0.423162 L-Valine + 0.000341 Zinc => 53.95 ADP + 53.95 H+ + 53.9457 Phosphate + 0.773903 Diphosphate | cytosol | - | - | -
D-erythrose 4-phosphate oxidoreductase (NAD) | D-Erythrose 4-phosphate + H2O + NAD+ => 4-Phospho-D-erythronate + 2 H+ + NADH | cytosol | - | - | -
4-phospho-D-erythronate 2-oxidoreductase (NAD) | 4-Phospho-D-erythronate + NAD+ => 2-Oxo-3-hydroxy-4-phosphobutanoate + H+ + NADH | cytosol | - | - | -
O-Phospho-4-hydroxy-L-threonine aminotransferase | 2-Oxoglutarate + O-Phospho-4-hydroxy-L-threonine <=> 2-Oxo-3-hydroxy-4-phosphobutanoate + L-Glutamate | cytosol | - | - | -
Glutamate dehydrogenase (NADP) | L-Glutamate + H2O + NADP+ <=> 2-Oxoglutarate + 2 H+ + NADPH + Ammonia | cytosol | - | - | -
Metb1 (rev) | O Acetyl L homoserine + L-Cysteine <=> Acetate + L-Cystathionine + H+ | cytosol | - | - | -
MTAM_1 | 5-Formyltetrahydrofolate + H+ <=> H2O + 5,10-Methenyltetrahydrofolate | cytosol | - | - | -
Ornithine cyclodeaminase | L Ornithine => H+ + Ammonia + L-Proline | cytosol | - | - | -
Aromatic amino acid aminotransferase tyrosine | 4-Methyl-2-oxopentanoate + L-Tyrosine <=> 3-(4-Hydroxyphenyl)pyruvate + L-Leucine | cytosol | - | - | -
Aromatic amino acid aminotransferase tyrosine | (S)-3-Methyl-2-oxopentanoate + L-Tyrosine <=> 3-(4-Hydroxyphenyl)pyruvate + L-Isoleucine | cytosol | - | - | -
Aromatic amino acid aminotransferase tyrosine | Phenylpyruvate + L-Tyrosine <=> 3-(4-Hydroxyphenyl)pyruvate + L-Phenylalanine | cytosol | - | - | -
Aromatic amino acid aminotransferase tyrosine | Indolepyruvate + L-Tyrosine <=> 3-(4-Hydroxyphenyl)pyruvate + L-Tryptophan | cytosol | - | - | -
Aromatic amino acid aminotransferase phenylalanine | Indolepyruvate + L-Phenylalanine <=> Phenylpyruvate + L-Tryptophan | cytosol | - | - | -
Aromatic amino acid aminotransferase phenylalanine | 4-Methyl-2-oxopentanoate + L-Phenylalanine <=> L-Leucine + Phenylpyruvate | cytosol | - | - | -
Aromatic amino acid aminotransferase tryptophan | 4-Methyl-2-oxopentanoate + L-Tryptophan <=> Indolepyruvate + L-Leucine | cytosol | - | - | -
Aromatic amino acid aminotransferase tryptophan | (S)-3-Methyl-2-oxopentanoate + L-Tryptophan <=> L-Isoleucine + Indolepyruvate | cytosol | - | - | -
Aromatic amino acid aminotransferase phenylalanine | (S)-3-Methyl-2-oxopentanoate + L-Phenylalanine <=> L-Isoleucine + Phenylpyruvate | cytosol | - | - | -